Alanine, aspartate and glutamate metabolism in Methanoculleus bourgensis (strain ATCC 43281 / DSM 3045 / OCM 15 / MS2)
Subsystem of Path2Models BMID000000142677, a genome-scale metabolic model of Methanoculleus bourgensis (strain ATCC 43281 / DSM 3045 / OCM 15 / MS2). It holds 20 reactions and 18 genes.
The model assigns no subsystems; reactions are grouped by the KEGG pathway of their KEGG reaction, so a group may be only a fragment of its pathway. Arrows are two-way because the pipeline did not curate directions.

1. 5-phosphoribosylamine:diphosphate phospho-alpha-D-ribosyltransferase (glutamate-amidating), EC 2.4.2.14
   H2O + L-glutamine zwitterion + 5-phosphoribosyl diphosphate ⇌ diphosphate(3-) + 5-phosphonato-D-ribosylaminium(1-) + L-glutamate  (intracellular)
   Genes: purF [BN140_0113]

2. hydrogen-carbonate:L-glutamine amido-ligase (ADP-forming, carbamate-phosphorylating), EC 6.3.5.5
   H2O + 2 ATP + L-glutamine zwitterion + bicarbonate ⇌ 2 H(+) + carbamoyl phosphate(2-) + 2 ADP + L-glutamate + phosphate  (intracellular)
   Genes: carA [BN140_1920] or carB [BN140_1921]

3. carbamoyl-phosphate:L-aspartate carbamoyltransferase, EC 2.1.3.2
   H(+) + N-carbamoyl-L-aspartate(2-) + phosphate ⇌ carbamoyl phosphate(2-) + L-aspartate(1-)  (intracellular)
   Genes: pyrI [BN140_0755] or pyrB [BN140_0756]

4. IMP:L-aspartate ligase (GDP-forming), EC 6.3.4.4
   H(+) + IMP(2-) + L-aspartate(1-) + GTP ⇌ 2 H(+) + GDP(2-) + N(6)-(1,2-dicarboxylatoethyl)-AMP(4-) + phosphate  (intracellular)
   Genes: BN140_RS00020 [BN140_0005]

5. N6-(1,2-dicarboxyethyl)AMP AMP-lyase (fumarate-forming), EC 4.3.2.2
   AMP + fumarate(2-) ⇌ N(6)-(1,2-dicarboxylatoethyl)-AMP(4-)  (intracellular)
   Genes: purB [BN140_2368]

6. L-aspartate:L-glutamine amido-ligase (AMP-forming), EC 6.3.5.4
   H2O + ATP + L-glutamine zwitterion + L-aspartate(1-) ⇌ H(+) + diphosphate(3-) + AMP + L-asparagine zwitterion + L-glutamate  (intracellular)
   Genes: asnB [BN140_1629] or BN140_RS11640 [BN140_2344] or gltA [BN140_2021]

7. L-aspartate:ammonia ligase (AMP-forming), EC 6.3.1.1, 6.3.5.4
   H(+) + diphosphate(3-) + AMP + L-asparagine zwitterion ⇌ NH4(+) + ATP + L-aspartate(1-)  (intracellular)
   Genes: asnB [BN140_1629] or BN140_RS11640 [BN140_2344]

8. L-Aspartate:2-oxoglutarate aminotransferase, EC 2.6.1.1
   oxaloacetate + L-glutamate ⇌ 2-oxoglutarate + L-aspartate(1-)  (intracellular)
   Genes: BN140_RS05850 [BN140_1176] or BN140_RS07450 [BN140_1492]

9. L-Glutamate:NADP+ oxidoreductase (transaminating), EC 1.4.1.13
   H(+) + 2-oxoglutarate + L-glutamine zwitterion + NADPH ⇌ NADP(+) + 2 L-glutamate  (intracellular)
   Genes: gltA [BN140_2021] or BN140_RS05850 [BN140_1176] or BN140_RS07450 [BN140_1492] or asnB [BN140_1629] or BN140_RS11640 [BN140_2344]

10. L-glutamate:NAD+ oxidoreductase (transaminating), EC 1.4.1.14
   H(+) + NADH(2-) + 2-oxoglutarate + L-glutamine zwitterion ⇌ NAD(+) + 2 L-glutamate  (intracellular)
   Genes: gltA [BN140_2021] or BN140_RS05850 [BN140_1176] or BN140_RS07450 [BN140_1492] or asnB [BN140_1629] or BN140_RS11640 [BN140_2344]

11. L-Glutamate:ammonia ligase (ADP-forming), EC 6.3.1.2
   H(+) + L-glutamine zwitterion + ADP + phosphate ⇌ NH4(+) + ATP + L-glutamate  (intracellular)
   Genes: BN140_RS07790 [BN140_1562] or BN140_RS11970 [BN140_2412]

12. L-glutamine:D-fructose-6-phosphate isomerase (deaminating), EC 2.6.1.16
   L-glutamine zwitterion + beta-D-fructofuranose 6-phosphate(2-) ⇌ 2-ammonio-2-deoxy-D-glucopyranose 6-phosphate(1-) + L-glutamate  (intracellular)
   Genes: glmS [BN140_1429]

13. L-Glutamine amidohydrolase, EC 1.4.1.13, 1.4.7.1, 3.5.1.2, 3.5.1.38, 4.3.3.6, 6.3.5.4, 6.3.5.5
   H2O + L-glutamine zwitterion ⇌ NH4(+) + L-glutamate  (intracellular)
   Genes: BN140_RS07790 [BN140_1562] or BN140_RS11970 [BN140_2412]

14. L-glutamate:NAD+ oxidoreductase (deaminating), EC 1.4.1.2, 1.4.1.3, 1.4.1.4
   H2O + NAD(+) + L-glutamate ⇌ H(+) + NADH(2-) + NH4(+) + 2-oxoglutarate  (intracellular)
   Genes: BN140_RS05850 [BN140_1176] or BN140_RS07450 [BN140_1492] or gltA [BN140_2021]

15. L-Glutamate:NADP+ oxidoreductase (deaminating), EC 1.4.1.13, 1.4.1.2, 1.4.1.3, 1.4.1.4
   H2O + NADP(+) + L-glutamate ⇌ H(+) + NH4(+) + 2-oxoglutarate + NADPH  (intracellular)
   Genes: BN140_RS05850 [BN140_1176] or BN140_RS07450 [BN140_1492] or gltA [BN140_2021]

16. L-Alanine:2-oxoglutarate aminotransferase, EC 2.6.1.2
   pyruvate + L-glutamate ⇌ 2-oxoglutarate + L-alanine zwitterion  (intracellular)
   Genes: BN140_RS05850 [BN140_1176] or BN140_RS07450 [BN140_1492]

17. L-Asparagine amidohydrolase, EC 3.5.1.1, 3.5.1.38, 3.5.5.4
   NH4(+) + L-aspartate(1-) ⇌ L-asparagine zwitterion + H2O  (intracellular)
   Genes: asnB [BN140_1629] or BN140_RS11640 [BN140_2344]

18. Carbon-dioxide:ammonia ligase (ADP-forming,carbamate-phosphorylating), EC 6.3.4.16
   3 H(+) + carbamoyl phosphate(2-) + 2 ADP + phosphate ⇌ CO(2) + NH4(+) + H2O + 2 ATP  (intracellular)
   Genes: arcC [BN140_0126]

19. L-Citrulline:L-aspartate ligase (AMP-forming), EC 6.3.4.5
   H(+) + diphosphate(3-) + AMP + (N(omega)-L-arginino)succinate(1-) ⇌ L-citrulline zwitterion + ATP + L-aspartate(1-)  (intracellular)
   Genes: BN140_RS09635 [BN140_1926]

20. 2-(Nomega-L-arginino)succinate arginine-lyase (fumarate-forming), EC 4.3.2.1
   L-argininium(1+) + fumarate(2-) ⇌ (N(omega)-L-arginino)succinate(1-)  (intracellular)
   Genes: argH [BN140_0905]

Genes: purF, purB, BN140_RS00020, carA, carB, pyrI, pyrB, asnB, BN140_RS11640, gltA, BN140_RS05850, BN140_RS07450, BN140_RS09635, argH, BN140_RS07790, BN140_RS11970, glmS, arcC